# Tryptophan metabolism - Corynebacterium pseudotuberculosis Cp162
KEGG pathway cou00380
Organism: Corynebacterium pseudotuberculosis Cp162 (Prokaryotes > Bacteria > Actinomycetota > Corynebacterium)
Genes are placed on KEGG's reference pathway by orthology. The organism may not use every step.
Class: Metabolism > Amino acid metabolism

[Reactions]
- 3-Hydroxyanthranilate => Cinnavalininate. 2 3-Hydroxyanthranilate + 4 Oxygen <=> Cinnavalininate + 2 Superoxide + 2 Hydrogen peroxide + 2 H+ (R02670, EC 1.11.1.6). Catalysed by catalase: CP162_01020.
- 2-Oxoadipate => Glutaryl-CoA. 2-Oxoadipate + CoA + NAD+ <=> Glutaryl-CoA + CO2 + NADH + H+ (R01933, EC 1.2.1.-). Catalysed by dihydrolipoyl dehydrogenase: lpdA (CP162_01330).
